One subsystem of phaeogem Phytophthora infestans, a genome-scale metabolic model of Phytophthora infestans: 4 reactions and 3 genes.

reaction | equation | compartment | EC | gene rule | PMID
RXN-20456 | NADPH + H2O → (R)-NADPHX | cytosol | - | - | -
(6R)-6beta-hydroxy-1,4,5,6-tetrahydronicotinamide-adenine-dinucleotide-phosphate 6-epimerase | (R)-NADPHX → (S)-NADPHX | cytosol | - | (PITG_16102T0) or (PITG_02281T0) or (PITG_10923T0) | -
(6S)-6beta-hydroxy-1,4,5,6-tetrahydronicotinamide-adenine-dinucleotide-phosphate hydro-lyase (ATP-hydrolysing; NADPH-forming) | ATP + (S)-NADPHX → NADPH + ADP + phosphate + H+ | cytosol | - | PITG_02281T0 | -
RXN-20457 | NADPH + H2O → (S)-NADPHX | cytosol | - | - | -

Subsystem: NADPH repair (eukaryotes)